One subsystem of ST32122_grampos_2022gapclosed (jeremymchacon/comets_protocols), a genome-scale metabolic model of an organism or community that the file does not name: 24 reactions and 44 genes.
The model file names no subsystems; reactions are grouped by the subsystem or pathway that their identifiers have in BiGG, VMH, KEGG or MetaCyc, so a group may be only a fragment of its pathway.

- Ethanol + NADP+ <=> Acetaldehyde + H+ + NADPH in the cytosol. Alcohol dehydrogenase (ethanol, NADP) (EC 1.1.1.1, 1.1.1.184, 1.1.1.2), encoded by G_ST2767716381 or ST2767721594 or ST2767722006.
- D-Glycerate 2-phosphate <=> H2O + Phosphoenolpyruvate in the cytosol. Enolase (EC 4.2.1.11), encoded by ST2767718358.
- ADP + H+ + Phosphoenolpyruvate => ATP + Pyruvate in the cytosol. Pyruvate kinase (EC 2.7.1.40), encoded by G_ST2767719238 or ST2767719713.
- L-Lactate + NAD+ <=> H+ + NADH + Pyruvate in the cytosol. L-lactate dehydrogenase (EC 1.1.1.27), encoded by ST2767713682.
- CoA + NAD+ + Pyruvate => Acetyl-CoA + CO2 + NADH in the cytosol. Pyruvate dehydrogenase (EC 2.3.1.12), encoded by G_ST2767717441 or (G_ST2767719253 and ST2767719521) or (G_ST2767719253 and ST2767719521 and ST2767721401).
- CoA + Pyruvate + 2 Oxidized ferredoxin => Acetyl-CoA + CO2 + H+ + 2 Reduced ferredoxin in the cytosol. Pyruvate-ferredoxin oxidoreductase (EC 1.2.7.1, 1.2.7.11), no gene assigned.
- NAD+ + Dihydrolipolprotein => H+ + NADH + Lipoylprotein in the cytosol. Glycine-cleavage complex (EC 1.8.1.4), encoded by G_ST2767719522 or (G_ST2767712999 and ST2767716409).
- GTP + Oxaloacetate => CO2 + GDP + Phosphoenolpyruvate in the cytosol. PEPCK re (EC 4.1.1.32), encoded by ST2767716332.
- D-Glycerate 2-phosphate <=> 3-Phospho-D-glycerate in the cytosol. Phosphoglycerate mutase (EC 5.4.2.12), encoded by G_ST2767716440 or ST2767717882 or ST2767719012 or ST2767720164.
- 3-Phospho-D-glycerate + ATP <=> 3-Phospho-D-glyceroyl phosphate + ADP in the cytosol. Phosphoglycerate kinase (EC 2.7.2.3), encoded by ST2767719798.
- Glyceraldehyde 3-phosphate + NAD+ + Phosphate <=> 3-Phospho-D-glyceroyl phosphate + H+ + NADH in the cytosol. Glyceraldehyde-3-phosphate dehydrogenase (EC 1.2.1.59), encoded by G_ST2767719797 or ST2767722092.
- 3-Phospho-D-glyceroyl phosphate + H+ + NADPH => Glyceraldehyde 3-phosphate + NADP+ + Phosphate in the cytosol. Glyceraldehyde-3-phosphate dehydrogenase (NAD(P)+) (phosphorylating) (EC 1.2.1.59), encoded by ST2767712322.
- D-Fructose 1,6-bisphosphate <=> Dihydroxyacetone phosphate + Glyceraldehyde 3-phosphate in the cytosol. Fructose-bisphosphate aldolase (EC 4.1.2.13), encoded by G_ST2767717159 or ST2767721179 or ST2767722156.
- Dihydroxyacetone phosphate <=> Glyceraldehyde 3-phosphate in the cytosol. Triose-phosphate isomerase (EC 5.3.1.1), encoded by G_ST2767719798 or ST2767719799.
- D-Fructose 1,6-bisphosphate + H2O => D-Fructose 6-phosphate + Phosphate in the cytosol. Fructose-bisphosphatase (EC 3.1.3.11), encoded by G_ST2767714901 or ST2767716260.
- ATP + D-Fructose 6-phosphate => ADP + D-Fructose 1,6-bisphosphate + H+ in the cytosol. Phosphofructokinase (EC 2.7.1.11), encoded by ST2767720805.
- D-Glucose 6-phosphate <=> D-Fructose 6-phosphate in the cytosol. Glucose-6-phosphate isomerase (EC 5.3.1.9), encoded by G_ST2767719803 or ST2767721294.
- D-Glucose 6-phosphate + H2O => D-Glucose + Phosphate in the cytosol. Glucose-6-phosphate phosphatase (EC 3.1.3.9), encoded by ST2767717352.
- ATP + D-Glucose => ADP + D-Glucose 6-phosphate + H+ in the cytosol. Hexokinase (D-glucose:ATP) (EC 2.7.1.2), encoded by G_ST2767714825 or ST2767715331 or ST2767719573 or ST2767721116.
- Glycogen => Branching glycogen in the cytosol. 1,4-alpha-glucan branching enzyme (glycogen -> bglycogen) (EC 2.4.1.18), encoded by G_ST2767715899 or ST2767721684.
- Branching glycogen => Glycogen in the cytosol. Glycogen debranching enzyme (bglycogen -> glycogen) (EC 2.4.1.18), encoded by ST2767715882.
- Glycogen + Phosphate => D-Glucose 1-phosphate in the cytosol. Glycogen phosphorylase, encoded by G_ST2767715894 or ST2767721684.
- ATP + D-Glucose 1-phosphate + H+ => ADPglucose + Diphosphate in the cytosol. Glucose-1-phosphate adenylyltransferase (EC 2.7.7.27), encoded by G_ST2767714031 or ST2767718257.
- ADPglucose => ADP + Glycogen + H+ in the cytosol. Glycogen synthase (ADPGlc) (EC 2.4.1.21), no gene assigned.

Genes: G_ST2767716381, ST2767721594, ST2767722006, ST2767718358, G_ST2767717159, ST2767721179, ST2767722156, G_ST2767714901, ST2767716260, ST2767717352, G_ST2767719797, ST2767722092, ST2767712322, G_ST2767719522, G_ST2767712999, ST2767716409, G_ST2767715899, ST2767721684, G_ST2767715894, ST2767715882, G_ST2767714031, ST2767718257, G_ST2767714825, ST2767715331, ST2767719573, ST2767721116, ST2767713682, G_ST2767717441, G_ST2767719253, ST2767719521, ST2767721401, ST2767716332, ST2767720805, G_ST2767719803, ST2767721294, ST2767719798, G_ST2767716440, ST2767717882, ST2767719012, ST2767720164, G_ST2767719238, ST2767719713, G_ST2767719798, ST2767719799

Subsystem: Glycolysis / Gluconeogenesis